Glyoxylate and dicarboxylate metabolism in Streptococcus mutans B04Sm5
Subsystem of 1225197.5 (emmamglass/Bacterial_Pathogens_GENRE_Database), a genome-scale metabolic model of Streptococcus mutans B04Sm5. It holds 5 reactions and 9 genes.
The model file names no subsystems; reactions are grouped by the subsystem or pathway that their identifiers have in BiGG, VMH, KEGG or MetaCyc, so a group may be only a fragment of its pathway.
The model names genes by KEGG entries, such as smu:SMU_139. These are probably homologs, not this organism's own genes.

1. Oxalate Decarboxylase (rxn34248_c), EC 4.1.1.2
   Oxalate + H+ → CO2 + Formate  (cytosol)
   Genes: smu:SMU_139

2. Formyltetrahydrofolate Hydrolase (rxn32194_c), EC 3.5.1.10
   H2O + 10-Formyltetrahydrofolate ⇌ Formate + H+ + Tetrahydrofolate  (cytosol)
   Genes: hdl:HALDL1_14705

3. Aminomethyltransferase (rxn19763_c), EC 1.4.4.2, 1.8.1.4, 2.1.2.10
   Glycine + NAD + Tetrahydrofolate ⇌ NADH + CO2 + NH3 + 5-10-Methylenetetrahydrofolate  (cytosol)
   Genes: smj:SMULJ23_0108 or smut:SMUGS5_06355

4. Phosphoglycolate Phosphatase, Glyoxysomal (rxn35247_c), EC 3.1.3.18
   2-Phosphoglycolate + H2O → Glycolate + Phosphate  (cytosol)
   Genes: stc:str0217 or smj:SMULJ23_0800 or smul:SMUL_2631 or tdf:H9L22_16180

5. (2S)-ethylmalonyl-CoA epimerase (rxn16825_c), EC 5.1.99.1
   Ethylmalonyl-CoA ⇌ (2R)-ethylmalonyl-CoA  (cytosol)
   Genes: atm:ANT_02700